Path2Models BMID000000142575: Inositol phosphate metabolism
Organism: Streptomyces hygroscopicus subsp. jinggangensis TL01
14 reactions and 14 genes.
The model assigns no subsystems; reactions are grouped by the KEGG pathway of their KEGG reaction, so a group may be only a fragment of its pathway. Arrows are two-way because the pipeline did not curate directions.

1. D-glyceraldehyde-3-phosphate aldose-ketose-isomerase (MNXR5115_i), EC 5.3.1.1
   glycerone phosphate <-> D-glyceraldehyde 3-phosphate  (intracellular)
   Genes: SHJGH_3166

2. 1D-myo-inositol-3-phosphate lyase (isomerizing) (MNXR60386_i), EC 5.5.1.4
   beta-D-glucose 6-phosphate(2-) <-> 1D-myo-inositol 3-phosphate(2-)  (intracellular)
   Genes: SHJGH_0558 or SHJGH_4936

3. 1D-myo-Inositol 3-phosphate phosphohydrolase (MNXR3546_i), EC 3.1.3.25
   H2O + 1D-myo-inositol 3-phosphate(2-) <-> myo-inositol + phosphate  (intracellular)
   Genes: SHJGH_6718

4. myo-Inositol:NAD+ 2-oxidoreductase (MNXR3109_i), EC 1.1.1.18
   H(+) + NADH(2-) + 2,4,6/3,5-pentahydroxycyclohexanone <-> myo-inositol + NAD(+)  (intracellular)
   Genes: SHJGH_1968 or SHJGH_7065 or SHJGH_7485

5. 1D-myo-Inositol 4-phosphate phosphohydrolase (MNXR3547_i), EC 3.1.3.25
   H2O + 1D-myo-inositol 4-phosphate(2-) <-> myo-inositol + phosphate  (intracellular)
   Genes: SHJGH_6718

6. 1D-myo-Inositol 1-phosphate phosphohydrolase (MNXR3542_i), EC 3.1.3.25
   H2O + 1D-myo-inositol 1-phosphate(2-) <-> myo-inositol + phosphate  (intracellular)
   Genes: SHJGH_6718

7. 3-Oxopropanoate:NAD+ oxidoreductase (decarboxylating, CoA-acetylating) (MNXR3607_i), EC 1.2.1.-, 1.2.1.18, 1.2.1.27
   CoA + 3-oxopropanoate + NAD(+) <-> NADH(2-) + CO(2) + acetyl-CoA(4-)  (intracellular)
   Genes: SHJGH_3992

8. 3-Oxopropanoate:NADP+ oxidoreductase (decarboxylating, CoA-acetylating) (MNXR5704_i), EC 1.2.1.-, 1.2.1.18
   CO(2) + acetyl-CoA(4-) + NADPH <-> CoA + 3-oxopropanoate + NADP(+)  (intracellular)
   Genes: SHJGH_3992

9. D-chiro-inositol:NAD+ oxidoreductase (MNXR36685_i), EC 1.1.1.18, 1.1.1.n6
   H(+) + NADH(2-) + 2D-2,3,5/4,6-pentahydroxycyclohexanone <-> 1D-chiro-inositol + NAD(+)  (intracellular)
   Genes: SHJGH_1968 or SHJGH_7065 or SHJGH_7485

10. 1-Phosphatidyl-D-myo-inositol inositolphosphohydrolase (MNXR15313_i), EC 3.1.4.3, 4.6.1.13
   H2O + a 1-phosphatidyl-1D-myo-inositol <-> 1,2-diacyl-sn-glycerol + 1D-myo-inositol 1-phosphate(2-)  (intracellular)
   Genes: SHJGH_2485 or SHJGH_7357

11. 2,4,6/3,5-Pentahydroxycyclohexanone hydro-lyase (MNXR57735_i), EC 4.2.1.44
   H(+) + 3D-3,5/4-trihydroxycyclohexane-1,2-dione + H2O <-> 2,4,6/3,5-pentahydroxycyclohexanone  (intracellular)
   Genes: SHJGH_7483

12. 3D-(3,5/4)-Trihydroxycyclohexane-1,2-dione acylhydrolase (decyclizing) (MNXR60863_i), EC 3.7.1.-, 3.7.1.n2
   H(+) + 3D-3,5/4-trihydroxycyclohexane-1,2-dione + H2O <-> H(+) + 5-deoxy-D-glucuronate  (intracellular)
   Genes: SHJGH_3993

13. 5-Deoxy-glucuranate isomerase (MNXR18179_i), EC 5.3.1.-, 5.3.1.n1
   5-dehydro-2-deoxy-D-gluconate <-> 5-deoxy-D-glucuronate  (intracellular)
   Genes: SHJGH_3994

14. ATP:5-dehydro-2-deoxy-D-gluconate 6-phosphotransferase (MNXR8291_i), EC 2.7.1.92
   H(+) + 6-phosphonato-5-dehydro-2-deoxy-D-gluconate(3-) + ADP <-> 5-dehydro-2-deoxy-D-gluconate + ATP  (intracellular)
   Genes: SHJGH_3996

Genes: SHJGH_3166, SHJGH_3992, SHJGH_6718, SHJGH_0558, SHJGH_4936, SHJGH_1968, SHJGH_7065, SHJGH_7485, SHJGH_2485, SHJGH_7357, SHJGH_7483, SHJGH_3993, SHJGH_3994, SHJGH_3996